One subsystem of AGORA2 Escherichia coli KTE240, a genome-scale metabolic model of Escherichia coli KTE240, version 2.01: 18 reactions and 10 genes.

- L-alanyl-L-aspartate + H2O ⇌ L-alanine + L-aspartate in the cytosol. Hydrolysis of L-alanyl-L-aspartate (EC 3.4.11.23), encoded by (WP_001018194.1 or A19A_RS19945) or A19A_RS21825 or A19A_RS10275 or A19A_RS16535 or A19A_RS19515 or A19A_RS17060 or (WP_000133562.1 or A19A_RS09695) or (A19A_RS17060 or A19A_RS21405).
- L-alanyl-L-glutamine + H2O ⇌ L-alanine + L-glutamine in the cytosol. Hydrolysis of L-alanyl-L-glutamine (EC 3.4.11.23), encoded by (A19A_RS19945 or WP_001018194.1) or A19A_RS21825 or A19A_RS10275 or A19A_RS16535 or A19A_RS19515 or A19A_RS17060 or (WP_000133562.1 or A19A_RS09695) or (A19A_RS21405 or A19A_RS17060).
- L-alanyl-L-glutamate + H2O ⇌ L-alanine + L-glutamate in the cytosol. Hydrolysis of L-alanyl-L-glutamate (EC 3.4.11.23), encoded by (WP_001018194.1 or A19A_RS19945) or A19A_RS21825 or A19A_RS10275 or A19A_RS16535 or A19A_RS19515 or A19A_RS17060 or (WP_000133562.1 or A19A_RS09695) or (A19A_RS21405 or A19A_RS17060).
- L-alanylglycine + H2O ⇌ L-alanine + Glycine in the cytosol. Hydrolysis of L-alanylglycine (EC 3.4.11.23), encoded by (WP_001018194.1 or A19A_RS19945) or A19A_RS21825 or A19A_RS10275 or A19A_RS16535 or A19A_RS19515 or A19A_RS17060 or (A19A_RS09695 or WP_000133562.1) or (A19A_RS21405 or A19A_RS17060).
- L-alanyl-L-histidine + H2O ⇌ L-alanine + L-histidine in the cytosol. Hydrolysis of L-alanyl-L-histidine (EC 3.4.11.23), encoded by (WP_001018194.1 or A19A_RS19945) or A19A_RS21825 or A19A_RS10275 or A19A_RS16535 or A19A_RS19515 or A19A_RS17060 or (A19A_RS09695 or WP_000133562.1) or (A19A_RS21405 or A19A_RS17060).
- L-alanyl-L-leucine + H2O ⇌ L-alanine + L-leucine in the cytosol. Hydrolysis of L-alanyl-L-leucine (EC 3.4.11.23), encoded by (A19A_RS19945 or WP_001018194.1) or A19A_RS21825 or A19A_RS10275 or A19A_RS16535 or A19A_RS19515 or A19A_RS17060 or (WP_000133562.1 or A19A_RS09695) or (A19A_RS17060 or A19A_RS21405).
- L-alanyl-L-threonine + H2O ⇌ L-alanine + L-threonine in the cytosol. Hydrolysis of L-alanyl-L-threonine (EC 3.4.11.23), encoded by (WP_001018194.1 or A19A_RS19945) or A19A_RS21825 or A19A_RS10275 or A19A_RS16535 or A19A_RS19515 or A19A_RS17060 or (WP_000133562.1 or A19A_RS09695) or (A19A_RS21405 or A19A_RS17060).
- H2O + L-methionyl-L-alanine ⇌ L-alanine + L-methionine in the cytosol. Hydrolysis of L-methionyl-L-alanine (EC 3.4.11.23), encoded by (A19A_RS19945 or WP_001018194.1) or A19A_RS21825 or A19A_RS10275 or A19A_RS16535 or A19A_RS19515 or A19A_RS17060 or (A19A_RS09695 or WP_000133562.1) or (A19A_RS17060 or A19A_RS21405).
- Glycyl-L-methionine + H2O ⇌ Glycine + L-methionine in the cytosol. Hydrolysis of Glycyl-L-methionine (EC 3.4.11.23), encoded by (A19A_RS19945 or WP_001018194.1) or A19A_RS21825 or A19A_RS10275 or A19A_RS16535 or A19A_RS19515 or A19A_RS17060 or (WP_000133562.1 or A19A_RS09695) or (A19A_RS21405 or A19A_RS17060).
- Glycyl-L-asparagine + H2O ⇌ L-asparagine + Glycine in the cytosol. Hydrolysis of Glycyl-L-asparagine (EC 3.4.11.23), encoded by (WP_001018194.1 or A19A_RS19945) or A19A_RS21825 or A19A_RS10275 or A19A_RS16535 or A19A_RS19515 or A19A_RS17060 or (WP_000133562.1 or A19A_RS09695) or (A19A_RS17060 or A19A_RS21405).
- Glycyl-L-aspartate + H2O ⇌ L-aspartate + Glycine in the cytosol. Hydrolysis of Glycyl-L-aspartate (EC 3.4.11.23), encoded by (A19A_RS19945 or WP_001018194.1) or A19A_RS21825 or A19A_RS10275 or A19A_RS16535 or A19A_RS19515 or A19A_RS17060 or (WP_000133562.1 or A19A_RS09695) or (A19A_RS17060 or A19A_RS21405).
- Glycyl-L-glutamine + H2O ⇌ L-glutamine + Glycine in the cytosol. Hydrolysis of Glycyl-L-glutamine (EC 3.4.11.23), encoded by (WP_001018194.1 or A19A_RS19945) or A19A_RS21825 or A19A_RS10275 or A19A_RS16535 or A19A_RS19515 or A19A_RS17060 or (WP_000133562.1 or A19A_RS09695) or (A19A_RS21405 or A19A_RS17060).
- Glycyl-L-glutamate + H2O ⇌ L-glutamate + Glycine in the cytosol. Hydrolysis of Glycyl-L-glutamate (EC 3.4.11.23), encoded by (WP_001018194.1 or A19A_RS19945) or A19A_RS21825 or A19A_RS10275 or A19A_RS16535 or A19A_RS19515 or A19A_RS17060 or (A19A_RS09695 or WP_000133562.1) or (A19A_RS21405 or A19A_RS17060).
- Glycylleucine + H2O ⇌ Glycine + L-leucine in the cytosol. Hydrolysis of Glycylleucine (EC 3.4.11.2), encoded by (WP_001018194.1 or A19A_RS19945) or A19A_RS21825 or A19A_RS10275 or A19A_RS16535 or A19A_RS19515 or A19A_RS17060 or (WP_000133562.1 or A19A_RS09695) or (A19A_RS21405 or A19A_RS17060).
- Glycylphenylalanine + H2O ⇌ Glycine + L-phenylalanine in the cytosol. Hydrolysis of Glycylphenylalanine (EC 3.4.11.2), encoded by (WP_001018194.1 or A19A_RS19945) or A19A_RS21825 or A19A_RS10275 or A19A_RS16535 or A19A_RS19515 or A19A_RS17060 or (WP_000133562.1 or A19A_RS09695) or (A19A_RS21405 or A19A_RS17060).
- Glycylproline + H2O ⇌ Glycine + L-proline in the cytosol. Hydrolysis of Prolylglycine (EC 3.4.13.18), encoded by (A19A_RS19945 or WP_001018194.1) or A19A_RS21825 or A19A_RS10275 or A19A_RS16535 or A19A_RS19515 or A19A_RS17060 or (WP_000133562.1 or A19A_RS09695) or (A19A_RS21405 or A19A_RS17060).
- Glycyl-L-tyrosine + H2O ⇌ Glycine + L-tyrosine in the cytosol. Hydrolysis of Glycyl-L-tyrosine (EC 3.4.11.23), encoded by (WP_001018194.1 or A19A_RS19945) or A19A_RS21825 or A19A_RS10275 or A19A_RS16535 or A19A_RS19515 or A19A_RS17060 or (A19A_RS09695 or WP_000133562.1) or (A19A_RS21405 or A19A_RS17060).
- Gly-Cys + H2O → L-cysteine + Glycine in the cytosol. Gly-Cys aminopeptidase, encoded by (A19A_RS19945 or WP_001018194.1) or A19A_RS21825 or A19A_RS10275 or A19A_RS16535 or A19A_RS19515 or A19A_RS17060 or (A19A_RS09695 or WP_000133562.1) or (A19A_RS17060 or A19A_RS21405).

Subsystem: Peptide metabolism